Lactobacillus jensenii MD IIE-70(2) (Tjmoutinho/Lactobacillus), a genome-scale metabolic model of Lactobacillus jensenii: subsystems with one or two reactions
The model file names no subsystems; reactions are grouped by the subsystem or pathway that their identifiers have in BiGG, VMH, KEGG or MetaCyc, so a group may be only a fragment of its pathway.

- ATP + D-fructose-6-phosphate <=> ADP + H+ + D-fructose-1,6-bisphosphate in the cytosol. ATP:D-fructose-6-phosphate 1-phosphotransferase (EC 2.7.1.11), encoded by 1381119_._3_._peg_._1605 or (1381119_._3_._peg_._1341 or 1381119_._3_._peg_._1342 or 1381119_._3_._peg_._1343).
- D-fructose-1,6-bisphosphate <=> Glycerone-phosphate + Glyceraldehyde3-phosphate in the cytosol. D-fructose-1,6-bisphosphate D-glyceraldehyde-3-phosphate-lyase (glycerone-phosphate-forming) (EC 4.1.2.13), encoded by 1381119_._3_._peg_._529.
Subsystem: Methane metabolism

- H2O + PPi => 2 Phosphate + H+ in the cytosol. diphosphate phosphohydrolase (EC 3.6.1.1), encoded by 1381119_._3_._peg_._818.
Subsystem: (aminomethyl)phosphonate degradation

- H2O + NAD + D-Erythrose4-phosphate => NADH + 2 H+ + 4-Phosphoerythronate in the cytosol. D-erythrose 4-phosphate:NAD+ oxidoreductase (EC 1.2.1.72), encoded by 1381119_._3_._peg_._323.
- L-Glutamine + Glyceraldehyde3-phosphate + D-Ribulose5-phosphate => 3 H2O + Phosphate + Pyridoxal phosphate + L-Glutamate + H+ in the cytosol. Pyridoxal 5-phosphate synthase, no gene assigned.
Subsystem: Vitamin B6 metabolism

- H2O + N-Acetyl-beta-alanine <=> Acetate + beta-Alanine in the cytosol. N-Acetyl-beta-alanine amidohydrolase (EC 3.5.1.21), encoded by 1381119_._3_._peg_._913.
Subsystem: beta-Alanine metabolism

- CTP + Ciliatine <=> PPi + H+ + CMPciliatine in the cytosol. CTP:ethanolamine-phosphate cytidylyltransferase (EC 2.7.7.14), encoded by 1381119_._3_._peg_._599.
Subsystem: Phosphonate and phosphinate metabolism

- ATP + Acetate <=> ADP + Acetylphosphate in the cytosol. ATP:acetate phosphotransferase (EC 2.7.2.1, 2.7.2.15), encoded by 1381119_._3_._peg_._260 or 1381119_._3_._peg_._261.
- Phosphate + Acetyl-CoA <=> CoA + Acetylphosphate in the cytosol. acetyl-CoA:phosphate acetyltransferase (EC 2.3.1.8), encoded by 1381119_._3_._peg_._312.
Subsystem: Taurine and hypotaurine metabolism

- H2O + NAD + beta-Alanopine <=> NADH + Pyruvate + H+ + beta-Alanine in the cytosol. N-(D-1-carboxyethyl)-beta-alanine:NAD+ oxidoreductase (beta-alanine-forming) (EC 1.5.1.26), encoded by 1381119_._3_._peg_._98.
Subsystem: pyruvate fermentation to opines

- NAD + CoA + Acetaldehyde <=> NADH + Acetyl-CoA + H+ in the cytosol. acetaldehyde:NAD+ oxidoreductase (CoA-acetylating) (EC 1.2.1.10), encoded by 1381119_._3_._peg_._595 or 1381119_._3_._peg_._596.
- NAD + 4 H+ + (3S)-3-Hydroxyadipyl-CoA <=> NADH + 3-Oxoadipyl-CoA in the cytosol. (S)-3-hydroxyacyl-CoA:NAD+ oxidoreductase (EC 1.1.1.157, 1.1.1.35), encoded by 1381119_._3_._peg_._499 or 1381119_._3_._peg_._499.
Subsystem: Phenylalanine metabolism

- UDP-N-acetyl-D-mannosamine + Undecaprenyl diphospho N-acetyl-glucosamine <=> UDP + N-Acetyl-beta-D-mannosaminyl-1,4-N-acetyl-D- glucosaminyldiphosphoundecaprenol in the cytosol. UDP-N-acetyl-D-mannosamine:N-acetyl-beta-D-glucosaminyldiphosphoundecaprenol beta-1,4-N-acetylmannosaminyltransferase (EC 2.4.1.187), encoded by 1381119_._3_._peg_._2003 or 1381119_._3_._peg_._2004.
Subsystem: poly(ribitol phosphate) wall teichoic acid biosynthesis I (B. subtilis)

- S-Adenosyl-L-methionine + Cycloartenol <=> S-Adenosyl-homocysteine + H+ + 24-Methylenecycloartanol in the cytosol. rxn07312 (EC 2.1.1.41), encoded by 1381119_._3_._peg_._99.
- S-Adenosyl-L-methionine + Zymosterol <=> S-Adenosyl-homocysteine + H+ + Fecosterol in the cytosol. S-Adenosyl-L-methionine:zymosterol C-methyltransferase (EC 2.1.1.41), encoded by 1381119_._3_._peg_._99.
Subsystem: Steroid biosynthesis

- H2O + Sphingomyelin <=> H+ + Ceramide + Phosphocholine in the cytosol. Sphingomyelin cholinephosphohydrolase (EC 3.1.4.12), encoded by 1381119_._3_._peg_._1600.
Subsystem: Sphingolipid metabolism

- 2 Sucrose <=> D-Glucose + 1F-beta-D-Fructosylsucrose in the cytosol. sucrose:sucrose 1'-beta-D-fructosyltransferase (EC 2.4.1.99), encoded by 1381119_._3_._peg_._2014 or 1381119_._3_._peg_._2015.
Subsystem: fructan biosynthesis

- Glycerol [cytosol] <=> Glycerol [extracellular]. glycerol transport in/out via diffusion reversible, encoded by 1381119_._3_._peg_._1120 or 1381119_._3_._peg_._1412.
Subsystem: glycerol degradation I

- ATP + Dephospho-CoA <=> Adenine + 2'-(5''-triphosphoribosyl)-3'-dephospho-CoA in the cytosol. ATP:3'-dephospho-CoA 5-triphosphoribosyltransferase (EC 2.4.2.52, 2.7.8.25), encoded by 1381119_._3_._peg_._854.
Subsystem: citrate lyase activation

- NAD + L-Malate <=> NADH + Oxaloacetate + H+ in the cytosol. (S)-malate:NAD+ oxidoreductase (EC 1.1.1.299, 1.1.1.37), encoded by 1381119_._3_._peg_._80 or 1381119_._3_._peg_._80.
- L-Malate <=> H2O + Fumarate in the cytosol. (S)-malate hydro-lyase (fumarate-forming) (EC 4.2.1.2), encoded by 1381119_._3_._peg_._87.
Subsystem: Citrate cycle (TCA cycle)

- L-Arginine + Glyceraldehyde3-phosphate <=> Phosphate + H+ + L-N2-(2-Carboxyethyl)arginine in the cytosol. rxn03762 (EC 2.5.1.66), encoded by 1381119_._3_._peg_._1776.
Subsystem: Clavulanic acid biosynthesis

- NADP + 3-Hydroxybutanoyl-CoA <=> NADPH + 2 H+ + Acetoacetyl-CoA in the cytosol. (S)-3-Hydroxybutanoyl-CoA:NADP+ oxidoreductase (EC 1.1.1.157, 1.1.1.36), encoded by 1381119_._3_._peg_._499.
Subsystem: acetyl-CoA fermentation to butanoate II

- H2O + Anserine <=> beta-Alanine + 1-Methylhistidine in the cytosol. beta-Alanyl-N(pai)-methyl-L-histidine hydrolase (EC 3.4.13.20, 3.4.13.5), encoded by 1381119_._3_._peg_._1968.
- L-Glutamate + 5-Formiminotetrahydrofolate <=> Tetrahydrofolate + N-Formimino-L-glutamate in the cytosol. 5-Formiminotetrahydrofolate:L-glutamate N-formiminotransferase (EC 2.1.2.5), encoded by 1381119_._3_._peg_._223.
Subsystem: Histidine metabolism

- H2O + Acetyl-CoA + Acetoacetyl-CoA => CoA + H+ + HMG-CoA in the cytosol. acetyl-CoA:acetoacetyl-CoA C-acetyltransferase (thioester-hydrolysing, carboxymethyl-forming) (EC 2.3.3.10, 4.1.3.5), encoded by 1381119_._3_._peg_._404.
Subsystem: Synthesis and degradation of ketone bodies

- NADP + Shikimate <=> NADPH + H+ + 3-Dehydroshikimate in the cytosol. Shikimate:NADP+ 3-oxidoreductase (EC 1.1.1.25, 1.1.1.282), encoded by 1381119_._3_._peg_._937.
- 5-Dehydroquinate => H2O + 3-Dehydroshikimate in the cytosol. 3-Dehydroquinate hydro-lyase (EC 4.2.1.10), encoded by 1381119_._3_._peg_._941.
Subsystem: Phenylalanine, tyrosine and tryptophan biosynthesis

- CMP + 2 H+ + Plasmenylethanolamine <=> CDPethanolamine + 1-Alkenyl-2-acylglycerol in the cytosol. rxn07261 (EC 2.7.8.1), encoded by 1381119_._3_._peg_._1515 or 1381119_._3_._peg_._1516.
- CDPethanolamine + 1-Alkyl-2-acylglycerol <=> CMP + 2 H+ + 1-Alkyl-2-acylglycerophosphoethanolamine in the cytosol. CDPethanolamine:1-alkyl-2-acylglycerol ethanolaminephosphotransferase (EC 2.7.8.1), encoded by 1381119_._3_._peg_._1515 or 1381119_._3_._peg_._1516.
Subsystem: Ether lipid metabolism

- UDP-galactose + Undecaprenylphosphate <=> UMP + alpha-D-Galactosyl-diphosphoundecaprenol in the cytosol. UDP galactose:undecaprenyl-phosphate galactose phosphotransferase (EC 2.7.8.6), encoded by 1381119_._3_._peg_._1818.
Subsystem: succinoglycan biosynthesis

- 2-Oxo-6-aminocaproate => H2O + H+ + delta1-Piperideine-2-carboxylate in the cytosol. 6-Amino-2-oxohexanoate cyclation, no gene assigned.
Subsystem: Lysine degradation

- NAD + trans-3-Chloro-2-propene-1-ol <=> NADH + H+ + 3-Chloroallyl aldehyde in the cytosol. trans-3-Chloro-2-propene-1-ol:NAD+ oxidoreductase (EC 1.1.1.1), encoded by 1381119_._3_._peg_._1076 or 1381119_._3_._peg_._595 or 1381119_._3_._peg_._596.
- NAD + cis-3-Chloro-2-propene-1-ol <=> NADH + H+ + cis-3-Chloroallyl aldehyde in the cytosol. cis-3-Chloro-2-propene-1-ol:NAD+ oxidoreductase (EC 1.1.1.1), encoded by 1381119_._3_._peg_._1076 or 1381119_._3_._peg_._595 or 1381119_._3_._peg_._596.
Subsystem: Chloroalkane and chloroalkene degradation

- ACTN <=> (S)-Acetoin in the cytosol. (R)-Acetoin racemase (EC 5.1.2.4), encoded by 1381119_._3_._peg_._213.
Subsystem: Butanoate metabolism

- ATP + Streptomycin <=> ADP + Streptomycin 6-phosphate in the cytosol. ATP:streptomycin 6-phosphotransferase (EC 2.7.1.72), encoded by 1381119_._3_._peg_._1341 or 1381119_._3_._peg_._1342 or 1381119_._3_._peg_._1343.
Subsystem: Streptomycin biosynthesis

- Isopentenyldiphosphate + Farnesyldiphosphate => PPi + H+ + trans,trans,cis-Geranylgeranyl diphosphate in the cytosol. Farnesyl diphosphate:Isopentenyl diphosphate farnesyl cistransferase (EC 2.5.1.-), encoded by 1381119_._3_._peg_._160 or 1381119_._3_._peg_._161 or 1381119_._3_._peg_._162.
Subsystem: rubber biosynthesis

- H2O + NADP + Nitrite <=> NADPH + H+ + Nitrate in the cytosol. nitrite:NADP+ oxidoreductase (EC 1.7.1.2, 1.7.1.3), encoded by 1381119_._3_._peg_._1293.
Subsystem: Nitrogen metabolism

- DMAPP + Leachianone G <=> PPi + H+ + Sophoraflavanone G in the cytosol. dimethylallyl-diphosphate:leachianone-G 2''-dimethylallyltransferase (EC 2.5.1.71), encoded by 1381119_._3_._peg_._629 or 1381119_._3_._peg_._630.
Subsystem: sophoraflavanone G biosynthesis

- NAD + (2-Naphthyl)methanol <=> NADH + H+ + 2-Naphthaldehyde in the cytosol. (2-naphthyl)methanol:NAD+ oxidoreductase (EC 1.1.1.1), encoded by 1381119_._3_._peg_._1076 or 1381119_._3_._peg_._595 or 1381119_._3_._peg_._596.
- NAD + 1-Naphthalenemethanol <=> NADH + H+ + 1-Naphthaldehyde in the cytosol. 1-hydroxymethylnaphthalene:NAD+ oxidoreductase (EC 1.1.1.1), encoded by 1381119_._3_._peg_._1076 or 1381119_._3_._peg_._595 or 1381119_._3_._peg_._596.
Subsystem: Naphthalene degradation

- NAD + 6-Phospho-D-gluconate <=> NADH + CO2 + D-Ribulose5-phosphate in the cytosol. rxn11040 (EC 1.1.1.343, 1.1.1.44), encoded by 1381119_._3_._peg_._1359.
Subsystem: heterolactic fermentation

- ADP [cytosol] + Phosphate [cytosol] + 4 H+ [extracellular] <=> H2O [cytosol] + ATP [cytosol] + 3 H+ [cytosol]. F(1)-ATPase (EC 3.6.3.14, 7.1.2.2), encoded by 1381119_._3_._peg_._860 and 1381119_._3_._peg_._861 and 1381119_._3_._peg_._862 and 1381119_._3_._peg_._863.
Subsystem: ATP biosynthesis

- L-Alanine <=> D-Alanine in the cytosol. alanine racemase (EC 5.1.1.1), encoded by 1381119_._3_._peg_._1741 or (1381119_._3_._peg_._981 or 1381119_._3_._peg_._983).
- ATP + 2 D-Alanine => ADP + Phosphate + H+ + Ala-Ala in the cytosol. D-AlanineD-Alanine ligase (ADP-forming) (EC 6.3.2.4), no gene assigned.
Subsystem: D-Alanine metabolism

- O2 + Glycolate => H2O2 + Glyoxalate in the cytosol. Glycolate:oxygen 2-oxidoreductase (EC 1.1.3.15), encoded by 1381119_._3_._peg_._1214.
- H+ + Hydroxypyruvate <=> CO2 + Glycolaldehyde in the cytosol. hydroxypyruvate carboxy-lyase (glycolaldehyde-forming) (EC 4.1.1.40), encoded by 1381119_._3_._peg_._1539.
Subsystem: Glyoxylate and dicarboxylate metabolism

- CTP + KDO => PPi + H+ + CMP-KDO in the cytosol. CTP:3-deoxy-D-manno-octulosonate cytidylyltransferase (EC 2.7.7.38), encoded by 1381119_._3_._peg_._158 or 1381119_._3_._peg_._159.
Subsystem: Lipopolysaccharide biosynthesis

- D-Lactate + Ubiquinone-8 => Pyruvate + Ubiquinol-8 in the cytosol. D-lactate dehydrogenase (EC 1.1.-.-, 1.1.2.4, 1.1.5.-), encoded by 1381119_._3_._peg_._1413 or 1381119_._3_._peg_._329.
Subsystem: superpathway of methylglyoxal degradation

- NADH + H+ + Ubiquinone-8 => NAD + Ubiquinol-8 in the cytosol. dihydronicotinamide adenine dinucleotide-coenzyme Q reductase (EC 1.6.5.2, 1.6.5.3, 1.6.5.9), encoded by 1381119_._3_._peg_._1180 or 1381119_._3_._peg_._502.
Subsystem: aerobic respiration I (cytochrome c)

- H2O + 2'-Hydroxybiphenyl-2-sulfinate <=> Sulfite + 2-Biphenylol in the cytosol. 2'-hydroxybiphenyl-2-sulfinate sulfohydrolase (EC 3.13.1.3), encoded by 1381119_._3_._peg_._1281 or 1381119_._3_._peg_._1282.
Subsystem: dibenzothiophene desulfurization

- NAD + 3-Hydroxy-5-methylhex-4-enoyl-CoA <=> NADH + H+ + 5-Methyl-3-oxo-4-hexenoyl-CoA in the cytosol. 3-hydroxy-5-methylhex-4-enoyl-CoA:NAD+ oxidoreductase (EC 1.1.1.35), encoded by 1381119_._3_._peg_._499.
Subsystem: Geraniol degradation

- NAD + (Hydroxymethylphenyl)succinyl-CoA <=> NADH + H+ + Benzoylsuccinyl-CoA in the cytosol. (3S)-3-Hydroxyacyl-CoA:NAD+ oxidoreductase (EC 1.1.1.35), encoded by 1381119_._3_._peg_._499.
Subsystem: Toluene degradation

- Violaxanthin <=> Neoxanthin in the cytosol. violaxanthin-neoxanthin isomerase (epoxide-opening) (EC 5.3.99.9), encoded by 1381119_._3_._peg_._550 or 1381119_._3_._peg_._683 or 1381119_._3_._peg_._684.
- 9'-cis-Neoxanthin <=> 9-cis-Violaxanthin in the cytosol. violaxanthin-neoxanthin isomerase (epoxide-opening) (EC 5.3.99.9), encoded by 1381119_._3_._peg_._550 or 1381119_._3_._peg_._683 or 1381119_._3_._peg_._684.
Subsystem: Carotenoid biosynthesis

- (Z)-Phenylacetaldehyde oxime <=> H2O + Benzyl cyanide in the cytosol. (Z)-phenylacetaldehyde-oxime hydro-lyase (EC 4.99.1.7), encoded by 1381119_._3_._peg_._1741.
Subsystem: Cyanoamino acid metabolism

- NADH + H+ + Chloral hydrate <=> H2O + NAD + Trichloroethanol in the cytosol. Trichloroethanol:NAD+ oxidoreductase (EC 1.1.1.1), encoded by 1381119_._3_._peg_._1076 or 1381119_._3_._peg_._595 or 1381119_._3_._peg_._596.
Subsystem: Metabolism of xenobiotics by cytochrome P450

- ATP + Glycerol <=> ADP + H+ + Glycerol-3-phosphate in the cytosol. ATP:glycerol 3-phosphotransferase (EC 2.7.1.30), encoded by 1381119_._3_._peg_._1285.
- NAD + Glycerol <=> NADH + H+ + D-Glyceraldehyde in the cytosol. Glycerol:NAD+ oxidoreductase (EC 1.1.1.-, 1.1.1.1, 1.1.1.21), encoded by 1381119_._3_._peg_._1076 or 1381119_._3_._peg_._595 or 1381119_._3_._peg_._596.
Subsystem: Glycerolipid metabolism

- Phosphate + H+ + GDP-L-galactose <=> GDP + L-Galactose 1-phosphate in the cytosol. rxn07493 (EC 2.7.7.-, 2.7.7.69), encoded by 1381119_._3_._peg_._1451 or 1381119_._3_._peg_._1452.
Subsystem: Ascorbate and aldarate metabolism

- CMP-N-acetylneuraminate + GM3 <=> CMP + H+ + GD3 in the cytosol. CMP-N-acetylneuraminate:alpha-N-acetylneuraminyl-2,3-beta-D-galactoside alpha-2,8-N-acetylneuraminyltransferase (EC 2.4.99.8), encoded by 1381119_._3_._peg_._235 or 1381119_._3_._peg_._236.
Subsystem: Glycosphingolipid biosynthesis - ganglio series

- Mandelonitrile + Vicianose <=> H2O + (R)-Vicianin in the cytosol. rxn02604 (EC 3.2.1.119), encoded by 1381119_._3_._peg_._928.
Subsystem: vicianin bioactivation

- H2O + H+ + 5'-Deoxy-5-fluorocytidine <=> NH3 + Doxifluridine in the cytosol. 5'-deoxy-5-fluorocytidine aminohydrolase (EC 3.5.4.5), encoded by 1381119_._3_._peg_._239 or 1381119_._3_._peg_._240.
Subsystem: Drug metabolism - other enzymes

- CO2 + 2-Oxobutyrate <=> H+ + Methyloxaloacetate in the cytosol. methyloxaloacetate carboxy-lyase (2-oxobutanoate-forming) (EC 4.1.1.3), encoded by 1381119_._3_._peg_._19 or 1381119_._3_._peg_._20.
Subsystem: C5-Branched dibasic acid metabolism

- O2 + 2 p-hydroxyphenylpyruvate <=> 2 CO2 + 2 4-Hydroxyphenylacetate in the cytosol. 4-Hydroxyphenylpyruvate:oxygen oxidoreductase (decarboxylating) (EC 1.2.3.13), encoded by 1381119_._3_._peg_._1360.
- NAD + 3,4-Dihydroxyphenylethyleneglycol <=> NADH + H+ + 3,4-Dihydroxymandelaldehyde in the cytosol. 3,4-Dihydroxyphenylethyleneglycol:NAD+ oxidoreductase (EC 1.1.1.1), encoded by 1381119_._3_._peg_._1076 or 1381119_._3_._peg_._595 or 1381119_._3_._peg_._596.
Subsystem: Tyrosine metabolism

- ATP + Sedoheptulose7-phosphate <=> ADP + H+ + Sedoheptulose 1,7-bisphosphate in the cytosol. ATP:Sedoheptulose 7-phosphate 1-phosphotransferase (EC 2.7.1.11), encoded by 1381119_._3_._peg_._1605 or (1381119_._3_._peg_._1341 or 1381119_._3_._peg_._1342 or 1381119_._3_._peg_._1343).
Subsystem: sedoheptulose bisphosphate bypass

- dTDP-4-amino-4,6-dideoxy-D-glucose <=> NH3 + dTDP-3-oxo-4,6-dideoxy-D-glucose in the cytosol. dTDP-4-amino-4,6-dideoxy-D-glucose ammonia-lyase(dTDP-3-oxo-4,6-dideoxy-D-glucose-forming) (EC 4.3.1.-), encoded by 1381119_._3_._peg_._1422.
Subsystem: Polyketide sugar unit biosynthesis

- NADP + D-glucose-6-phosphate <=> NADPH + H+ + 6-phospho-D-glucono-1-5-lactone in the cytosol. D-glucose-6-phosphate:NADP+ 1-oxidoreductase (EC 1.1.1.363, 1.1.1.49), encoded by 1381119_._3_._peg_._1948.
Subsystem: pentose phosphate pathway (oxidative branch) I

- ATP + L-Glutamate + Dihydropteroate => ADP + Phosphate + H+ + Dihydrofolate in the cytosol. 7,8-dihydropteroate:L-glutamate ligase (ADP-forming) (EC 6.3.2.12, 6.3.2.17), encoded by (1381119_._3_._peg_._1501 or 1381119_._3_._peg_._1502) and (1381119_._3_._peg_._1501 or 1381119_._3_._peg_._1502).
- ATP + L-Glutamate + Tetrahydrofolate => ADP + Phosphate + H+ + THF-L-glutamate in the cytosol. Tetrahydrofolate:L-glutamate gamma-ligase (ADP-forming) (EC 6.3.2.17), encoded by (1381119_._3_._peg_._1501 or 1381119_._3_._peg_._1502) and (1381119_._3_._peg_._1501 or 1381119_._3_._peg_._1502).
Subsystem: Folate biosynthesis

- D-Arabinonate <=> H2O + 2-Dehydro-3-deoxy-D-xylonate in the cytosol. D-Arabinonate hydro-lyase (EC 4.2.1.5), encoded by 1381119_._3_._peg_._799 or 1381119_._3_._peg_._800.
Subsystem: superpathway of pentose and pentitol degradation

- UDP-N-acetylglucosamine + Undecaprenylphosphate => UMP + Undecaprenyl diphospho N-acetyl-glucosamine in the cytosol. UDP-N-acetyl-D-glucosamine:undecaprenyl-phosphate N-acetyl-D-glucosamine phosphotransferase (EC 2.7.8.33), no gene assigned.
Subsystem: enterobacterial common antigen biosynthesis

- NAD + CoA + 3MOP => NADH + CO2 + 2-Methylbutyryl-CoA in the cytosol. (S)-3-methyl-2-oxopentanoate:NAD+ 2-oxidoreductase (CoA-methylbutanoylating) (EC 1.2.1.-, 1.2.1.25), no gene assigned.
Subsystem: L-isoleucine degradation I

- 1-4-Dihydroxy-2-naphthoate + Farnesylfarnesylgeraniol => CO2 + PPi + 2-Demethylmenaquinol 8 in the cytosol. 1,4-dihydroxy-2-naphthoate octaprenyltransferase (EC 2.5.1.74), no gene assigned.
- S-Adenosyl-L-methionine + 2-Demethylmenaquinol 8 => S-Adenosyl-homocysteine + H+ + Menaquinol 8 in the cytosol. S-adenosylmethione:2-demthylmenaquinole methyltransferase (menaquinone 8) (EC 2.1.1.163), no gene assigned.
Subsystem: superpathway of chorismate metabolism

- NAD + CoA + 4MOP => NADH + CO2 + Isovaleryl-CoA in the cytosol. 4-methyl-2-oxopentanoate:NAD+ oxidoreductase (CoA-mehtylpropanoylating) (EC 1.2.1.25), no gene assigned.
Subsystem: L-leucine degradation I

- ocdca + ACP => H2O + Octadecanoyl-ACP in the cytosol. fatty-acyl-ACP hydrolase (EC 3.1.2.14), no gene assigned.
- CoA + CO2 + Acetoacetyl-ACP => Acetyl-CoA + Malonyl-acyl-carrierprotein- in the cytosol. FabH (EC 2.3.1.180), no gene assigned.
Subsystem: Fatty acid biosynthesis

- H2O + NAD + L-Isoleucine => NADH + NH3 + H+ + 3MOP in the cytosol. L-Isoleucine:NAD+ oxidoreductase(deaminating) (EC 1.4.1.9), no gene assigned.
Subsystem: Valine, leucine and isoleucine biosynthesis